AGORA2 Peptoniphilus coxii DNF00729: Transport
Organism: Peptoniphilus coxii DNF00729
3 reactions.
Reactions are grouped by the subsystem they have in other AGORA2 strains.

reaction | equation | compartment | EC | gene rule | PMID
PHEATB0tc: Transport of L-Phenylalanine by Atb0 Transporter | Chloride [extracellular] + 2 Sodium [extracellular] + L-phenylalanine [extracellular] -> Chloride [cytoplasm] + 2 Sodium [cytoplasm] + L-phenylalanine [cytoplasm] | several | - | - | -
r1778: Y+Lat2 Utilized Transport | L-alanine [cytoplasm] + Sodium [extracellular] + L-tyrosine [extracellular] -> L-alanine [extracellular] + Sodium [cytoplasm] + L-tyrosine [cytoplasm] | several | - | - | -
r2041: Amino Acid-Polyamine-Organocation (Apc) Tcdb:2.A.3.8.15 | L-alanine [cytoplasm] + L-histidine [extracellular] -> L-alanine [extracellular] + L-histidine [cytoplasm] | several | - | - | -